A KEGG organism pathway
Organism: Francisella tularensis subsp. tularensis WY96-3418 (Prokaryotes > Bacteria > other Gammaproteobacteria > Francisella)
Projected from a reference pathway through KEGG orthologs, so not all of it need apply to this organism.

## Genes
* nth (FTW_1081): endonuclease III [K10773; EC 3.2.2.-, 4.2.99.18]
* ung (FTW_0348): uracil-DNA glycosylase [K03648; EC 3.2.2.27]
* FTW_1062: 3-methyladenine DNA glycosylase [K03652; EC 3.2.2.21]
* mutM (FTW_1550): formamidopyrimidine-DNA glycosylase [K10563; EC 3.2.2.23, 4.2.99.18]
* xthA (FTW_0858): exodeoxyribonuclease III [K01142; EC 3.1.11.2]
* polA (FTW_0196): multifunctional DNA polymerase I [K02335; EC 2.7.7.7]
* recJ (FTW_1592): single-stranded-DNA-specific exonuclease RecJ [K07462; EC 3.1.-.-]
* ligA (FTW_0501): DNA ligase, NAD-dependent [K01972; EC 6.5.1.2]

The pathway described above: Base excision repair - Francisella tularensis subsp. tularensis WY96-3418
KEGG pathway ftw03410
Class: Genetic Information Processing > Replication and repair
